AGORA2 Bifidobacterium pseudocatenulatum IPLA36007: Starch and sucrose metabolism
Organism: Bifidobacterium pseudocatenulatum IPLA36007
24 reactions and 14 genes.

1. Alpha-Amylase, Extracellular (Strch1 -> Strch2)
   8 H2O + starch, structure 1 (1,6-{7[1,4-Glc], 4[1,4-Glc]}) => 8 D-glucose + starch, structure 2 (1,6-{2[1,4-Glc], [1,4-Glc]})  (extracellular space)

2. Oligo-1, 6-Glucosidase (Strch2 ->Strch3), Extracellular
   H2O + starch, structure 2 (1,6-{2[1,4-Glc], [1,4-Glc]}) => D-glucose + Maltose  (extracellular space)

3. Amylopectin hydrolysis
   Amylopectin, 900 repeat units + 299 H2O => 300 maltotriose  (extracellular space)

4. amylose hydrolysis by alpha-1,4-amylase, EC 3.2.1.1
   amylose (n=300 repeat units, alpha-1,4-glc) + 199 H2O => 100 D-glucose + 100 Maltose  (extracellular space)

5. 1,4-beta-D-Glucan glucohydrolase, EC 3.2.1.21
   cellobiose + H2O => 2 D-glucose  (cytosol)
   Genes: AW18_RS07815 or AW18_RS09415 or AW18_RS01480 or AW18_RS09420

6. beta-glucosidase (methyl-alpha-D-glucoside), EC 3.2.1.21
   H2O + alpha-Methyl-D-glucoside <=> D-glucose + methanol  (cytosol)
   Genes: AW18_RS01480 or AW18_RS09415 or AW18_RS07815 or AW18_RS09420

7. beta-glucosidase, EC 3.2.1.21
   H2O + beta-Methylglucoside <=> D-glucose + methanol  (cytosol)
   Genes: AW18_RS09420 or AW18_RS07815 or AW18_RS09415 or AW18_RS01480

8. Maltodextrin glucosidase (dextrin), EC 3.2.1.20
   Dextrin + 5 H2O => 6 D-glucose  (cytosol)
   Genes: AW18_RS01815

9. beta-fructofuranosidase, EC 3.2.1.26
   H2O + Sucrose 6-phosphate => D-Fructose + D-Glucose 6-phosphate  (cytosol)
   Genes: AW18_RS08380

10. glycogen phosphorylase
   Glycogen + phosphate => D-Glucose 1-phosphate  (cytosol)
   Genes: AW18_RS01720

11. Isomaltose 6-alpha-D-glucanohydrolase, EC 3.2.1.10
   H2O + Isomaltose, Brachiose => 2 D-glucose  (cytosol)
   Genes: AW18_RS01815

12. maltose-6-phosphate hydrolase, EC 3.2.1.122
   H2O + Maltose 6-phosphate => D-Glucose 6-phosphate + D-glucose  (cytosol)

13. maltose trehalose isomerase, EC 5.4.99.16
   Trehalose <=> Maltose  (cytosol)
   Genes: AW18_RS04675

14. Amylomaltase (maltotriose), EC 2.4.1.25
   Maltose + maltotriose => D-glucose + Maltotetraose  (cytosol)
   Genes: AW18_RS02800 or AW18_RS04680

15. Amylomaltase (maltotetraose), EC 2.4.1.25
   Maltose + Maltotetraose => D-glucose + maltopentaose  (cytosol)
   Genes: AW18_RS04680 or AW18_RS02800

16. Amylomaltase (maltopentaose), EC 2.4.1.25
   Maltose + maltopentaose => D-glucose + Maltohexaose  (cytosol)
   Genes: AW18_RS04680 or AW18_RS02800

17. Amylomaltase (maltohexaose), EC 2.4.1.25
   Maltose + Maltohexaose => D-glucose + maltoheptaose  (cytosol)
   Genes: AW18_RS02800 or AW18_RS04680

18. Maltodextrin glucosidase (maltoheptaose), EC 3.2.1.1
   H2O + maltoheptaose => D-glucose + Maltohexaose  (cytosol)
   Genes: AW18_RS01815

19. Maltodextrin glucosidase (maltohexaose), EC 3.2.1.1
   H2O + Maltohexaose => D-glucose + maltopentaose  (cytosol)
   Genes: AW18_RS01815

20. Maltodextrin glucosidase (maltopentaose), EC 3.2.1.1
   H2O + maltopentaose => D-glucose + Maltotetraose  (cytosol)
   Genes: AW18_RS01815

21. Maltodextrin glucosidase (maltotetraose), EC 3.2.1.1
   H2O + Maltotetraose => D-glucose + maltotriose  (cytosol)
   Genes: AW18_RS01815

22. Maltodextrin Glucosidase (Maltotriose), EC 3.2.1.20
   H2O + maltotriose => D-glucose + Maltose  (cytosol)
   Genes: AW18_RS01815

23. Alpha-Glucosidase, EC 3.2.1.20
   H2O + Maltose => 2 D-glucose  (cytosol)
   Genes: AW18_RS01815 or AW18_RS04715 or AW18_RS00075

24. maltose O-acetyltransferase, EC 2.3.1.79
   Acetyl-CoA + Maltose <=> Acetyl-maltose + CoA  (cytosol)
   Genes: AW18_RS07505 or AW18_RS08930